Pathway: Metabolic pathways - Bos indicus (zebu cattle) (part 7 of 14)
KEGG pathway biu01100
Organism: Bos indicus (zebu cattle) (Eukaryotes > Animals > Mammals > Artiodactyla)
Genes are placed on KEGG's reference pathway by orthology. The organism may not use every step.

[Further reactions]
* L-Homocysteine <=> L-Methionine. 5-Methyltetrahydrofolate + L-Homocysteine <=> Tetrahydrofolate + L-Methionine (R00946, EC 2.1.1.13). Catalysed by 5-methyltetrahydrofolate--homocysteine methyltransferase: MTR (109553775).
* Cob(II)yrinate a,c diamide <=> Adenosyl cobyrinate a,c diamide. 2 ATP + 2 Cob(II)yrinate a,c diamide + [Reduced NADPH---hemoprotein reductase] <=> 2 Triphosphate + 2 Adenosyl cobyrinate a,c diamide + [Oxidized NADPH---hemoprotein reductase] (R12184, EC 2.5.1.17). Catalysed by cob(I)alamin adenosyltransferase: MMAB (109571502).
* 5-Carboxy-2-pentenoyl-CoA <=> (3S)-3-Hydroxyadipyl-CoA. 5-Carboxy-2-pentenoyl-CoA + H2O <=> (3S)-3-Hydroxyadipyl-CoA (R06942, EC 4.2.1.17). Catalysed by enoyl-CoA hydratase: ECHS1; enoyl-CoA hydratase / 3-hydroxyacyl-CoA dehydrogenase / 3,2-trans-enoyl-CoA isomerase: EHHADH; enoyl-CoA hydratase / long-chain 3-hydroxyacyl-CoA dehydrogenase: HADHA.
* (3S)-3-Hydroxyadipyl-CoA <=> 3-Oxoadipyl-CoA. (3S)-3-Hydroxyadipyl-CoA + NAD+ <=> 3-Oxoadipyl-CoA + NADH + H+ (R06941, EC 1.1.1.35). Catalysed by 3-hydroxyacyl-CoA dehydrogenase: HADH; enoyl-CoA hydratase / 3-hydroxyacyl-CoA dehydrogenase / 3,2-trans-enoyl-CoA isomerase: EHHADH.
* D-Fructose 6-phosphate <=> D-Mannose 6-phosphate. D-Mannose 6-phosphate <=> D-Fructose 6-phosphate (R00772, EC 5.3.1.8). Catalysed by mannose-6-phosphate isomerase: MPI (109575604).
* L-Galactose <=> L-Galactono-1,4-lactone. L-Galactose + NAD+ <=> L-Galactono-1,4-lactone + NADH + H+ (R07675, EC 1.1.1.122). Catalysed by D-threo-aldose 1-dehydrogenase: HSD17B14 (109572624).
* Oxaloacetate <=> L-Aspartate. L-Aspartate + 2-Oxoglutarate <=> Oxaloacetate + L-Glutamate (R00355, EC 2.6.1.1). Catalysed by aspartate aminotransferase, cytoplasmic: GOT1, GOT1L1; aspartate aminotransferase, mitochondrial: GOT2.
* Pyruvate <=> L-Alanine. L-Alanine + 2-Oxoglutarate <=> Pyruvate + L-Glutamate (R00258, EC 2.6.1.2). Catalysed by alanine transaminase: GPT (109568354), GPT2 (109572545).
* L-Glutamate <=> N-Acetyl-L-glutamate. Acetyl-CoA + L-Glutamate <=> CoA + N-Acetyl-L-glutamate (R00259, EC 2.3.1.1). Catalysed by N-acetylglutamate synthase: NAGS (109574152).
* 7,8-Dihydroneopterin 3'-triphosphate <=> 6-Carboxy-5,6,7,8-tetrahydropterin. 7,8-Dihydroneopterin 3'-triphosphate + H2O <=> 6-Carboxy-5,6,7,8-tetrahydropterin + Acetaldehyde + Triphosphate (R09959, EC 4.1.2.50). Catalysed by 6-pyruvoyltetrahydropterin/6-carboxytetrahydropterin synthase: PTS, 109570913.
* Acetate <=> Acetyl-CoA. ATP + Acetate + CoA <=> AMP + Diphosphate + Acetyl-CoA (R00235, EC 6.2.1.1). Catalysed by acetyl-CoA synthetase: ACSS2 (109567392), ACSS1 (109568061).
* L-Gulono-1,4-lactone <=> L-xylo-Hexulonolactone. L-Gulono-1,4-lactone + Oxygen <=> L-xylo-Hexulonolactone + Hydrogen peroxide (R03184, EC 1.1.3.8). Catalysed by L-gulonolactone oxidase: 109562556.
* 2-Oxo-3-hydroxy-4-phosphobutanoate <=> O-Phospho-4-hydroxy-L-threonine. O-Phospho-4-hydroxy-L-threonine + 2-Oxoglutarate <=> 2-Oxo-3-hydroxy-4-phosphobutanoate + L-Glutamate (R05085, EC 2.6.1.52). Catalysed by phosphoserine aminotransferase: PSAT1.
* Pyridoxine phosphate <=> Pyridoxal phosphate. Pyridoxine phosphate + Oxygen <=> Hydrogen peroxide + Pyridoxal phosphate (R00278, EC 1.4.3.5). Catalysed by pyridoxamine 5'-phosphate oxidase: PNPO (109573883).
* Thiamin monophosphate <=> Thiamine. Thiamin monophosphate + H2O <=> Thiamine + Orthophosphate (R02135, EC 3.1.3.1, 3.1.3.2). Catalysed by alkaline phosphatase: 109572075, ALPL, 109575963, 109577003, 109577007, 109577011; low molecular weight phosphotyrosine protein phosphatase: 109565712.
* Thiamine <=> Thiamin diphosphate. ATP + Thiamine <=> AMP + Thiamin diphosphate (R00619, EC 2.7.6.2). Catalysed by thiamine pyrophosphokinase: TPK1 (109557755).
* L-Tryptophan <=> Tryptamine. L-Tryptophan <=> Tryptamine + CO2 (R00685, EC 4.1.1.105, 4.1.1.28). Catalysed by aromatic-L-amino-acid/L-tryptophan decarboxylase: DDC.
* 2-trans,6-trans-Farnesal <=> Farnesoic acid. 2-trans,6-trans-Farnesal + NAD+ + H2O <=> Farnesoic acid + NADH + H+ (R08146, EC 1.2.1.3). Catalysed by aldehyde dehydrogenase (NAD+): ALDH1B1, ALDH2, ALDH3A2.
* L-Threonine <=> 2-Oxobutanoate. L-Threonine <=> 2-Oxobutanoate + Ammonia (R00996, EC 4.3.1.19). Catalysed by L-serine/L-threonine ammonia-lyase: SDS (109571500), SDSL (109571565).
* L-Cystathionine <=> L-Cysteine. L-Cystathionine + H2O <=> L-Cysteine + Ammonia + 2-Oxobutanoate (R01001, EC 4.4.1.1). Catalysed by cystathionine gamma-lyase: CTH (109556843), 109561076.
* L-Tyrosine <=> Tyramine. L-Tyrosine <=> Tyramine + CO2 (R00736, EC 4.1.1.28). Catalysed by aromatic-L-amino-acid/L-tryptophan decarboxylase: DDC.
* Ammonia <=> L-Glutamine. ATP + L-Glutamate + Ammonia <=> ADP + Orthophosphate + L-Glutamine (R00253, EC 6.3.1.2). Catalysed by glutamine synthetase: GLUL (109570357).
* (2R)-3-Sulfolactate <=> 3-Sulfopyruvate. (2R)-3-Sulfolactate + NAD+ <=> 3-Sulfopyruvate + NADH + H+ (R07136, EC 1.1.1.37). Catalysed by malate dehydrogenase: MDH1; malate dehydrogenase: MDH2.
* N-Acetylornithine <=> L-Ornithine. N-Acetylornithine + H2O <=> Acetate + L-Ornithine (R00669, EC 3.5.1.14). Catalysed by aminoacylase: ACY1 (109576040).
* L-Aspartate <=> beta-Alanine. L-Aspartate <=> beta-Alanine + CO2 (R00489, EC 4.1.1.11, 4.1.1.15). Catalysed by glutamate decarboxylase: GAD2, GAD1, 109577691; sulfinoalanine decarboxylase / aspartate 1-decarboxylase: CSAD (109559045), GADL1 (109576208).
* Acetoacetate <=> (R)-3-Hydroxybutanoate. (R)-3-Hydroxybutanoate + NAD+ <=> Acetoacetate + NADH + H+ (R01361, EC 1.1.1.30). Catalysed by 3-hydroxybutyrate dehydrogenase: BDH1 (109556327).
* Sarcosine <=> Glycine. Sarcosine + H2O + Oxygen <=> Glycine + Formaldehyde + Hydrogen peroxide (R00610, EC 1.5.3.1). Catalysed by sarcosine oxidase / L-pipecolate oxidase: PIPOX (109574374).
* L-Serine <=> Pyruvate. L-Serine <=> Pyruvate + Ammonia (R00220, EC 4.3.1.17, 4.3.1.19). Catalysed by L-serine/L-threonine ammonia-lyase: SDS, SDSL.
* Spermine <=> 3-Aminopropanal. Spermine + Oxygen + H2O <=> Spermidine + 3-Aminopropanal + Hydrogen peroxide (R09076, EC 1.5.3.16). Catalysed by spermine oxidase: SMOX (109567182).
* 3-Aminopropanal <=> beta-Alanine. 3-Aminopropanal + NAD+ + H2O <=> beta-Alanine + NADH + H+ (R00904, EC 1.2.1.3, 1.2.1.5). Catalysed by aldehyde dehydrogenase (NAD+): ALDH1B1, ALDH2, ALDH3A2; aldehyde dehydrogenase (NAD(P)+): ALDH3B1 (109554323), 109554325, ALDH3A1 (109573432); aldehyde dehydrogenase family 9 member A1: ALDH9A1; aldehyde dehydrogenase family 7 member A1: ALDH7A1.
* Caffeine <=> 1,7-Dimethylxanthine. Caffeine + NADPH + Oxygen + H+ <=> 1,7-Dimethylxanthine + NADP+ + Formaldehyde + H2O (R07939, EC 1.14.14.1). Catalysed by cytochrome P450 family 1 subfamily A2: CYP1A2 (109575670).
* dTDP-glucose <=> dTDP-4-oxo-6-deoxy-D-glucose. dTDP-glucose <=> dTDP-4-oxo-6-deoxy-D-glucose + H2O (R06513, EC 4.2.1.46). Catalysed by dTDP-glucose 4,6-dehydratase: TGDS (109566908).
* N-Acetyl-alpha-D-galactosamine 1-phosphate <=> UDP-N-acetyl-D-galactosamine. UTP + N-Acetyl-alpha-D-galactosamine 1-phosphate <=> Diphosphate + UDP-N-acetyl-D-galactosamine (R10183, EC 2.7.7.83). Catalysed by UDP-N-acetylglucosamine/UDP-N-acetylgalactosamine diphosphorylase: UAP1.
* Glycerone <=> Glycerone phosphate. ATP + Glycerone <=> ADP + Glycerone phosphate (R01011, EC 2.7.1.29). Catalysed by triose/dihydroxyacetone kinase / FAD-AMP lyase (cyclizing): TKFC (109554276).
* L-Arginine <=> Agmatine. L-Arginine <=> Agmatine + CO2 (R00566, EC 4.1.1.19). Catalysed by arginine decarboxylase: AZIN2 (109572177).
* (S)-Malate <=> Pyruvate + CO2. (S)-Malate + NADP+ <=> Pyruvate + CO2 + NADPH + H+ (R00216, EC 1.1.1.40). Catalysed by malate dehydrogenase (oxaloacetate-decarboxylating)(NADP+): ME3 (109554612), ME1 (109563477).
* Sulfate <=> Adenylyl sulfate. ATP + Sulfate <=> Diphosphate + Adenylyl sulfate (R00529, EC 2.7.7.4). Catalysed by 3'-phosphoadenosine 5'-phosphosulfate synthase: PAPSS1 (109560270), PAPSS2 (109578968).
* Adenylyl sulfate <=> 3'-Phosphoadenylyl sulfate. ATP + Adenylyl sulfate <=> ADP + 3'-Phosphoadenylyl sulfate (R00509, EC 2.7.1.25). Catalysed by 3'-phosphoadenosine 5'-phosphosulfate synthase: PAPSS1, PAPSS2.
* 2,5-Dioxopentanoate <=> 2-Oxoglutarate. 2,5-Dioxopentanoate + NADP+ + H2O <=> 2-Oxoglutarate + NADPH + H+ (R00264, EC 1.2.1.3). Catalysed by aldehyde dehydrogenase (NAD+): ALDH1B1, ALDH2, ALDH3A2.
* Phenylpyruvate <=> L-Phenylalanine. L-Phenylalanine + 2-Oxoglutarate <=> Phenylpyruvate + L-Glutamate (R00694, EC 2.6.1.1, 2.6.1.5). Catalysed by tyrosine aminotransferase: TAT; aspartate aminotransferase, cytoplasmic: GOT1, GOT1L1; aspartate aminotransferase, mitochondrial: GOT2.
* L-Glutamate 5-semialdehyde <=> L-Glutamate. L-Glutamate 5-semialdehyde + NADP+ + H2O <=> L-Glutamate + NADPH + H+ (R13148, EC 1.2.1.88). Catalysed by 1-pyrroline-5-carboxylate dehydrogenase: ALDH4A1 (109574524).
* D-Mannose 6-phosphate <=> 3-Deoxy-D-glycero-D-galacto-non-2-ulopyranosonate 9-phosphate. Phosphoenolpyruvate + D-Mannose 6-phosphate + H2O <=> 3-Deoxy-D-glycero-D-galacto-non-2-ulopyranosonate 9-phosphate + Orthophosphate (R11439, EC 2.5.1.132). Catalysed by sialic acid synthase: NANS.
* 3-Deoxy-D-glycero-D-galacto-non-2-ulopyranosonate <=> CMP-3-deoxy-D-glycero-D-galacto-non-2-ulopyranosonate. CTP + 3-Deoxy-D-glycero-D-galacto-non-2-ulopyranosonate <=> Diphosphate + CMP-3-deoxy-D-glycero-D-galacto-non-2-ulopyranosonate (R11441, EC 2.7.7.92). Catalysed by N-acylneuraminate/3-deoxy-D-glycero-D-galacto-nononate cytidylyltransferase: CMAS.
* UDP-glucuronate <=> UDP-D-xylose. UDP-glucuronate <=> UDP-D-xylose + CO2 (R01384, EC 4.1.1.35). Catalysed by UDP-glucuronate decarboxylase: UXS1 (109566123).
* N-Acetyl-D-glucosamine <=> N-Acetyl-D-glucosamine 6-phosphate. ATP + N-Acetyl-D-glucosamine <=> ADP + N-Acetyl-D-glucosamine 6-phosphate (R01201, EC 2.7.1.59). Catalysed by N-acetylglucosamine kinase: NAGK (109565949).
* L-Ornithine <=> Putrescine. L-Ornithine <=> Putrescine + CO2 (R00670, EC 4.1.1.17). Catalysed by ornithine decarboxylase: 109565608, ODC1 (109566393), 109576038.
* Lc3Cer <=> Paragloboside. UDP-D-galactose + Lc3Cer <=> UDP + Paragloboside (R05977, EC 2.4.1.275, 2.4.1.-). Catalysed by beta-1,4-galactosyltransferase 1: B4GALT1; beta-1,4-galactosyltransferase 2: B4GALT2; beta-1,4-galactosyltransferase 3: B4GALT3; beta-1,4-galactosyltransferase 4: B4GALT4 (109576562).
* Hexadecanoic acid <=> Palmitoyl-CoA. ATP + Hexadecanoic acid + CoA <=> AMP + Palmitoyl-CoA + Diphosphate (R01280, EC 6.2.1.3). Catalysed by long-chain-fatty-acid---CoA ligase: ACSL5 (109553099), ACSL1 (109553317), ACSL4 (109555206), ACSL6 (109561824), ACSL3 (109571270); long-chain-fatty-acid---CoA ligase: ACSBG2 (109561701), ACSBG1 (109575733).
* Ubiquinone + NADH + H+ => Ubiquinol + NAD+. Ubiquinone + NADH + H+ + 4 H+ <=> Ubiquinol + NAD+ + 4 H+ (R11945, EC 7.1.1.2). Catalysed by NADH-ubiquinone oxidoreductase chain 1: ND1 (2885975); NADH-ubiquinone oxidoreductase chain 2: ND2 (2885976); NADH-ubiquinone oxidoreductase chain 3: ND3 (2885978); NADH-ubiquinone oxidoreductase chain 4: ND4 (2885973); NADH-ubiquinone oxidoreductase chain 4L: ND4L (2885969); NADH-ubiquinone oxidoreductase chain 5: ND5 (2885979); NADH-ubiquinone oxidoreductase chain 6: ND6 (2885971); NADH dehydrogenase (ubiquinone) Fe-S protein 1: NDUFS1 (109569901); NADH dehydrogenase (ubiquinone) Fe-S protein 2: NDUFS2 (109578296); NADH dehydrogenase (ubiquinone) Fe-S protein 3: NDUFS3 (109569054); NADH dehydrogenase (ubiquinone) Fe-S protein 7: NDUFS7 (109561987); NADH dehydrogenase (ubiquinone) Fe-S protein 8: NDUFS8 (109554324); NADH dehydrogenase (ubiquinone) flavoprotein 1: NDUFV1 (109554559); NADH dehydrogenase (ubiquinone) flavoprotein 2: NDUFV2 (109577897), 109577904.
* Ubiquinone + Succinate <=> Ubiquinol + Fumarate (R13223, EC 1.3.5.1). Catalysed by succinate dehydrogenase (ubiquinone) iron-sulfur subunit: SDHB.
* D-Ribose 5-phosphate <=> 5-Phospho-alpha-D-ribose 1-diphosphate. ATP + D-Ribose 5-phosphate <=> AMP + 5-Phospho-alpha-D-ribose 1-diphosphate (R01049, EC 2.7.6.1). Catalysed by ribose-phosphate pyrophosphokinase: PRPS2 (109555425), PRPS1L1 (109558073), PRPS1 (109564083).
* (Glc)3 (GlcNAc)2 (Man)9 (PP-Dol)1 + Protein asparagine <=> Dolichyl diphosphate + (Glc)3 (GlcNAc)2 (Man)9 (Asn)1. Protein asparagine + G00008 <=> Dolichyl diphosphate + G00009 (R05976, EC 2.4.99.18). Catalysed by dolichyl-diphosphooligosaccharide---protein glycosyltransferase subunit 4: OST4 (109566303); dolichyl-diphosphooligosaccharide---protein glycosyltransferase: STT3A (109554454), STT3B (109576183); dolichyl-diphosphooligosaccharide---protein glycosyltransferase subunit 1 (ribophorin I): RPN1 (109576280); dolichyl-diphosphooligosaccharide---protein glycosyltransferase subunit 2 (ribophorin II): RPN2 (109567694); dolichyl-diphosphooligosaccharide---protein glycosyltransferase subunit DAD1/OST2: DAD1 (109564827); dolichyl-diphosphooligosaccharide---protein glycosyltransferase subunit DDOST/WBP1: DDOST (109574281).
* ADP + Orthophosphate <=> ATP + H2O. ATP + H2O <=> ADP + Orthophosphate (R00086, EC 3.6.1.15, 3.6.1.5). Catalysed by apyrase: ENTPD1 (109553131), ENTPD3 (109576488); nucleoside-triphosphatase: NTPCR (109553867).
* Malonyl-[acyl-carrier protein] + Hexadecanoyl-[acp] <=> 3-Oxostearoyl-[acp]. Hexadecanoyl-[acp] + Malonyl-[acyl-carrier protein] <=> 3-Oxostearoyl-[acp] + Acyl-carrier protein + CO2 (R07762, EC 2.3.1.179, 2.3.1.199). Catalysed by 3-oxoacyl-[acyl-carrier-protein] synthase II: OXSM; elongation of very long chain fatty acids protein 6: ELOVL6 (109560249).
* Octanoyl-[acp] <=> Octanoic acid. Octanoyl-[acp] + H2O <=> Acyl-carrier protein + Octanoic acid (R08157, EC 3.1.2.21). Catalysed by medium-chain acyl-[acyl-carrier-protein] hydrolase: OLAH.
* Decanoyl-[acp] <=> Decanoic acid. Decanoyl-[acp] + H2O <=> Acyl-carrier protein + Decanoic acid (R08158, EC 3.1.2.21). Catalysed by medium-chain acyl-[acyl-carrier-protein] hydrolase: OLAH.
* Tetradecanoyl-[acp] <=> Tetradecanoic acid. Tetradecanoyl-[acp] + H2O <=> Acyl-carrier protein + Tetradecanoic acid (R08159, EC 3.1.2.14). Catalysed by fatty acid synthase, animal type: FASN.
* Hexadecanoyl-[acp] <=> Hexadecanoic acid. Hexadecanoyl-[acp] + H2O <=> Acyl-carrier protein + Hexadecanoic acid (R01706, EC 2.3.1.85). Catalysed by fatty acid synthase, animal type: FASN.
* Hexadecanoic acid <=> Palmitoyl-CoA. Palmitoyl-CoA + H2O <=> CoA + Hexadecanoic acid (R01274, EC 3.1.2.2, 3.1.2.22). Catalysed by acyl-coenzyme A thioesterase 1/2/4: 109564159, 109565324, 109565325, 109565326; palmitoyl-protein thioesterase: PPT1 (109556456), PPT2 (109576851); acyl-coenzyme A thioesterase 7: ACOT7 (109570593).
* Links Retinyl palmitate and Hexadecanoic acid + Retinol. Retinyl palmitate + H2O <=> Retinol + Hexadecanoic acid (R02368, EC 3.1.1.-). Catalysed by patatin-like phospholipase domain-containing protein 4: PNPLA4 (109576663).
* Retinol <=> Retinal. Retinol + NAD+ <=> Retinal + NADH + H+ (R02124, EC 1.1.1.1, 1.1.1.105). Catalysed by S-(hydroxymethyl)glutathione dehydrogenase / alcohol dehydrogenase: ADH5 (109560322); retinol dehydrogenase / 3alpha-hydroxysteroid dehydrogenase: DHRS9; retinol dehydrogenase 16: 109558724; 17beta-estradiol 17-dehydrogenase / all-trans-retinol dehydrogenase (NAD+) / 3alpha(17beta)-hydroxysteroid dehydrogenase (NAD+): 109559345; alcohol dehydrogenase 1/7: ADH7 (109559989), ADH1C (109560316); alcohol dehydrogenase 6: ADH6 (109560320); alcohol dehydrogenase 4: ADH4 (109560321); all-trans-retinol dehydrogenase (NAD+): SDR16C5 (109568694); dehydrogenase/reductase SDR family member 7C: DHRS7C (109574346).
* Retinal <=> beta-Carotene. beta-Carotene + Oxygen <=> 2 Retinal (R00032, EC 1.13.11.63). Catalysed by beta-carotene 15,15'-dioxygenase: BCO1 (109572100).
* Retinal <=> Retinoate. Retinal + NAD+ + H2O <=> Retinoate + NADH + H+ (R02123, EC 1.2.1.36). Catalysed by retinal dehydrogenase: ALDH1A1 (109562959), ALDH1A3 (109575619).
* Retinoate <=> all-trans-4-Hydroxyretinoic acid. Retinoate + [Reduced NADPH---hemoprotein reductase] + Oxygen <=> all-trans-4-Hydroxyretinoic acid + [Oxidized NADPH---hemoprotein reductase] + H2O (R08392, EC 1.14.14.1, 1.14.14.-). Catalysed by cytochrome P450 family 1 subfamily A1: 109575587; cytochrome P450 family 1 subfamily A2: CYP1A2; cytochrome P450 family 2 subfamily A: 109572736; cytochrome P450 family 2 subfamily B: 109572039, 109573028; cytochrome P450 family 2 subfamily C: 109553136, 109553148, 109553149, 109553151, 109553186, 109579059; cytochrome P450 family 2 subfamily S1: CYP2S1 (109573056); cytochrome P450 family 2 subfamily W1: CYP2W1 (109578315); cytochrome P450 family 26 subfamily A: CYP26A1 (109553251); cytochrome P450 family 26 subfamily B: CYP26B1 (109565943); cytochrome P450 family 26 subfamily C: CYP26C1 (109579096).
* Retinal <=> Retinoate. Retinal + Oxygen + H2O <=> Retinoate + Hydrogen peroxide (R02125, EC 1.2.3.1). Catalysed by aldehyde oxidase: AOX1 (109569300), 109569310, 109569328.
* Links Retinyl ester and 11-cis-Retinol. Retinyl ester + H2O <=> 11-cis-Retinol + Fatty acid (R08388, EC 3.1.1.64). Catalysed by retinoid isomerohydrolase / lutein isomerase: RPE65 (109557070).
* 11-cis-Retinol <=> 11-cis-Retinyl palmitate. Palmitoylphosphatidylcholine + 11-cis-Retinol <=> 11-cis-Retinyl palmitate + 2-Acyl-sn-glycero-3-phosphocholine (R08389, EC 2.3.1.135). Catalysed by phosphatidylcholine-retinol O-acyltransferase: LRAT (109571479).
* Retinol <=> Retinal. Retinol + NADP+ <=> Retinal + NADPH + H+ (R08379, EC 1.1.1.300, 1.1.1.-). Catalysed by short-chain dehydrogenase/reductase 3: DHRS3 (109570447); dehydrogenase/reductase SDR family member 4: DHRS4 (109564788); retinol dehydrogenase 8: RDH8 (109561197); retinol dehydrogenase 11: RDH11 (109565274); retinol dehydrogenase 12: RDH12 (109564569); retinol dehydrogenase 13: RDH13 (109572930).
* Links Retinol and Retinyl ester. Phosphatidylcholine + Retinol <=> 2-Acyl-sn-glycero-3-phosphocholine + Retinyl ester (R08387, EC 2.3.1.135). Catalysed by phosphatidylcholine-retinol O-acyltransferase: LRAT.
* CoA <=> Acyl-carrier protein. CoA + Apo-[acyl-carrier protein] <=> Adenosine 3',5'-bisphosphate + Acyl-carrier protein (R01625, EC 2.7.8.-). Catalysed by 4'-phosphopantetheinyl transferase: AASDHPPT (109569732).
* Pantetheine 4'-phosphate <=> Dephospho-CoA. Dephospho-CoA + H2O <=> Pantetheine 4'-phosphate + AMP (R03036, EC 3.6.1.9). Catalysed by ectonucleotide pyrophosphatase/phosphodiesterase family member 1/3: ENPP1 (109563537), ENPP3 (109563949).
* Acetyl-CoA <=> Malonyl-CoA. Malonyl-CoA <=> Acetyl-CoA + CO2 (R00233, EC 4.1.1.9). Catalysed by malonyl-CoA decarboxylase: MLYCD (109572456).
* Malonyl-CoA <=> Very-long-chain 3-oxoacyl-CoA. Very-long-chain acyl-CoA + Malonyl-CoA <=> Very-long-chain 3-oxoacyl-CoA + CO2 + CoA (R10825, EC 2.3.1.199). Catalysed by elongation of very long chain fatty acids protein 6: ELOVL6; elongation of very long chain fatty acids protein 2: ELOVL2 (109576753); elongation of very long chain fatty acids protein 5: ELOVL5 (109577190); elongation of very long chain fatty acids protein 1: ELOVL1 (109556406); elongation of very long chain fatty acids protein 3: ELOVL3 (109579009); elongation of very long chain fatty acids protein 4: 109558607, ELOVL4 (109563726); elongation of very long chain fatty acids protein 7: ELOVL7 (109575017).
* Acetoacetyl-CoA <=> Acetoacetate. Succinyl-CoA + Acetoacetate <=> Succinate + Acetoacetyl-CoA (R00410, EC 2.8.3.5). Catalysed by 3-oxoacid CoA-transferase: OXCT2 (109556653), BMP8A (109556909), 109557109, OXCT1 (109574693).
* Acetoacetyl-CoA <=> Acetoacetate. ATP + Acetoacetate + CoA <=> AMP + Diphosphate + Acetoacetyl-CoA (R01357, EC 6.2.1.16). Catalysed by acetoacetyl-CoA synthetase: AACS (109571450).
* Cholesterol <=> Cholesterol sulfate. Cholesterol + Sulfate <=> Cholesterol sulfate + H2O (R08941, EC 3.1.6.2). Catalysed by steryl-sulfatase: STS (109555256).
* 3alpha,7alpha-Dihydroxy-5beta-cholestane <=> 3alpha,7alpha,12alpha-Trihydroxy-5beta-cholestane. 3alpha,7alpha-Dihydroxy-5beta-cholestane + [Reduced NADPH---hemoprotein reductase] + Oxygen <=> 3alpha,7alpha,12alpha-Trihydroxy-5beta-cholestane + [Oxidized NADPH---hemoprotein reductase] + H2O (R07204, EC 1.14.14.139). Catalysed by sterol 12-alpha-hydroxylase: CYP8B1.
* Chenodeoxycholoyl-CoA <=> Chenodeoxycholate. Chenodeoxycholoyl-CoA + AMP + Diphosphate <=> Chenodeoxycholate + CoA + ATP (R08743, EC 6.2.1.7). Catalysed by solute carrier family 27 (fatty acid transporter), member 5: SLC27A5.
* Episterol <=> 5,7,24(28)-Ergostatrienol. Episterol + 2 Ferrocytochrome b5 + Oxygen + 2 H+ <=> 5,7,24(28)-Ergostatrienol + 2 Ferricytochrome b5 + 2 H2O (R07505). Catalysed by Delta7-sterol 5-desaturase: SC5D.
* 24-Methylenecholesterol <=> 24-epi-Campesterol. 24-Methylenecholesterol + NADPH + H+ <=> 24-epi-Campesterol + NADP+ (R11096, EC 1.3.1.-). Catalysed by Delta24-sterol reductase: DHCR24.
* beta-Alanine <=> beta-Alanyl-L-lysine. ATP + L-Lysine + beta-Alanine <=> ADP + Orthophosphate + beta-Alanyl-L-lysine (R00910, EC 6.3.2.11). Catalysed by carnosine synthase: CARNS1 (109554139).
* beta-Alanine <=> Carnosine. ATP + L-Histidine + beta-Alanine <=> ADP + Orthophosphate + Carnosine (R01164, EC 6.3.2.11). Catalysed by carnosine synthase: CARNS1.
* Carnosine <=> beta-Alanyl-N(pi)-methyl-L-histidine. S-Adenosyl-L-methionine + Carnosine <=> S-Adenosyl-L-homocysteine + beta-Alanyl-N(pi)-methyl-L-histidine (R02144, EC 2.1.1.22). Catalysed by carnosine N-methyltransferase: CARNMT1 (109562965).
* beta-Alanine <=> Carnosine. Carnosine + H2O <=> beta-Alanine + L-Histidine (R01166, EC 3.4.13.18, 3.4.13.20). Catalysed by beta-Ala-His dipeptidase: CNDP1 (109578014); cytosolic nonspecific dipeptidase: CNDP2 (109577882).
* beta-Alanine + N(pi)-Methyl-L-histidine <=> beta-Alanyl-N(pi)-methyl-L-histidine. ATP + N(pi)-Methyl-L-histidine + beta-Alanine <=> ADP + Orthophosphate + beta-Alanyl-N(pi)-methyl-L-histidine (R03286, EC 6.3.2.11). Catalysed by carnosine synthase: CARNS1.
* beta-Alanine + N(pi)-Methyl-L-histidine <=> beta-Alanyl-N(pi)-methyl-L-histidine. beta-Alanyl-N(pi)-methyl-L-histidine + H2O <=> beta-Alanine + N(pi)-Methyl-L-histidine (R03288, EC 3.4.13.20). Catalysed by beta-Ala-His dipeptidase: CNDP1.
* 3-Oxopropanoate <=> beta-Alanine. beta-Alanine + 2-Oxoglutarate <=> 3-Oxopropanoate + L-Glutamate (R00908, EC 2.6.1.19). Catalysed by 4-aminobutyrate aminotransferase / (S)-3-amino-2-methylpropionate transaminase: ABAT.
* Propanoyl-CoA <=> (S)-Methylmalonyl-CoA. (S)-Methylmalonyl-CoA <=> Propanoyl-CoA + CO2 (R00923, EC 4.1.1.-). Catalysed by ethylmalonyl-CoA/methylmalonyl-CoA decarboxylase: ECHDC1 (109563748).
* Methylmalonate <=> (R)-Methylmalonyl-CoA. Methylmalonate + CoA + ATP <=> (R)-Methylmalonyl-CoA + AMP + Diphosphate (R03383, EC 6.2.1.-). Catalysed by malonyl-CoA/methylmalonyl-CoA synthetase: ACSF3 (109572849).
* Propanoyl-CoA <=> 2-Methylacetoacetyl-CoA. Propanoyl-CoA + Acetyl-CoA <=> CoA + 2-Methylacetoacetyl-CoA (R00927, EC 2.3.1.16). Catalysed by acetyl-CoA acyltransferase: HADHB; acetyl-CoA acyltransferase 1: ACAA1.
* Propanoyl-CoA <=> Enzyme N6-(S-propyldihydrolipoyl)lysine. Propanoyl-CoA + Enzyme N6-(dihydrolipoyl)lysine <=> CoA + Enzyme N6-(S-propyldihydrolipoyl)lysine (R10998, EC 2.3.1.168). Catalysed by 2-oxoisovalerate dehydrogenase E2 component (dihydrolipoyl transacylase): DBT.
* 2,5-Dichloro-4-oxohex-2-enedioate <=> 2,5-Dichloro-carboxymethylenebut-2-en-4-olide. 2,5-Dichloro-carboxymethylenebut-2-en-4-olide + H2O <=> 2,5-Dichloro-4-oxohex-2-enedioate (R06835, EC 3.1.1.45). Catalysed by carboxymethylenebutenolidase: CMBL (109574957).
* L-Glutamate <=> L-Glutamine. L-Glutamine + H2O <=> L-Glutamate + Ammonia (R00256, EC 3.5.1.2, 6.3.5.5). Catalysed by glutaminase: GLS2 (109559352), GLS (109568723); carbamoyl-phosphate synthase / aspartate carbamoyltransferase / dihydroorotase: CAD.
* 2-Oxoglutaramate <=> 2-Oxoglutarate. 2-Oxoglutaramate + H2O <=> 2-Oxoglutarate + Ammonia (R00269, EC 3.5.1.3). Catalysed by omega-amidase: NIT2 (109565868).
* L-Glutamate <=> (S)-1-Pyrroline-5-carboxylate. (S)-1-Pyrroline-5-carboxylate + NAD+ + 2 H2O <=> L-Glutamate + NADH + H+ (R00707, EC 1.2.1.88). Catalysed by 1-pyrroline-5-carboxylate dehydrogenase: ALDH4A1.
* 2-Oxoglutarate <=> L-Glutamate. L-Glutamate + NAD+ + H2O <=> 2-Oxoglutarate + Ammonia + NADH + H+ (R00243, EC 1.4.1.3). Catalysed by glutamate dehydrogenase (NAD(P)+): GLUD1.
* Glycine + 2-Oxoglutarate <=> Glyoxylate + L-Glutamate. Glycine + H2O + Oxygen <=> Glyoxylate + Ammonia + Hydrogen peroxide (R00366, EC 1.4.3.3). Catalysed by D-amino-acid oxidase: DAO (109571467).
* Glyoxylate <=> Glycolate. Glycolate + NADP+ <=> Glyoxylate + NADPH + H+ (R00465, EC 1.1.1.79). Catalysed by glyoxylate/hydroxypyruvate reductase: GRHPR.
* Glyoxylate <=> (4R)-4-Hydroxy-2-oxoglutarate. (4R)-4-Hydroxy-2-oxoglutarate <=> Pyruvate + Glyoxylate (R00471, EC 4.1.3.16). Catalysed by 4-hydroxy-2-oxoglutarate aldolase: HOGA1 (109552999).
* (4R)-4-Hydroxy-2-oxoglutarate <=> L-erythro-4-Hydroxyglutamate. L-erythro-4-Hydroxyglutamate + 2-Oxoglutarate <=> (4R)-4-Hydroxy-2-oxoglutarate + L-Glutamate (R05052, EC 2.6.1.1). Catalysed by aspartate aminotransferase, cytoplasmic: GOT1, GOT1L1; aspartate aminotransferase, mitochondrial: GOT2.
* L-erythro-4-Hydroxyglutamate <=> L-1-Pyrroline-3-hydroxy-5-carboxylate. L-1-Pyrroline-3-hydroxy-5-carboxylate + NAD+ + 2 H2O <=> L-erythro-4-Hydroxyglutamate + NADH + H+ (R04444, EC 1.2.1.88). Catalysed by 1-pyrroline-5-carboxylate dehydrogenase: ALDH4A1.
* L-erythro-4-Hydroxyglutamate <=> L-1-Pyrroline-3-hydroxy-5-carboxylate. L-1-Pyrroline-3-hydroxy-5-carboxylate + NADP+ + 2 H2O <=> L-erythro-4-Hydroxyglutamate + NADPH + H+ (R04445, EC 1.2.1.88). Catalysed by 1-pyrroline-5-carboxylate dehydrogenase: ALDH4A1.
* L-erythro-4-Hydroxyglutamate <=> L-4-Hydroxyglutamate semialdehyde. L-erythro-4-Hydroxyglutamate + NADH + H+ <=> L-4-Hydroxyglutamate semialdehyde + NAD+ + H2O (R05051, EC 1.2.1.88). Catalysed by 1-pyrroline-5-carboxylate dehydrogenase: ALDH4A1.
* L-Serine + Glyoxylate <=> Glycine + Hydroxypyruvate. L-Serine + Pyruvate <=> Hydroxypyruvate + L-Alanine (R00585, EC 2.6.1.51). Catalysed by alanine-glyoxylate transaminase / serine-glyoxylate transaminase / serine-pyruvate transaminase: AGXT.
* Pyridoxine <=> Pyridoxine phosphate. ATP + Pyridoxine <=> ADP + Pyridoxine phosphate (R01909, EC 2.7.1.35). Catalysed by pyridoxine kinase: PDXK (109561161).
* Pyridoxine <=> Pyridoxine phosphate. Pyridoxine + Orthophosphate <=> Pyridoxine phosphate + H2O (R01911, EC 3.1.3.74). Catalysed by pyridoxal phosphatase: PDXP (109558621); pyridoxal phosphate phosphatase PHOSPHO2: PHOSPHO2 (109566749).
* Hydroxypyruvate <=> 2-Hydroxy-3-oxopropanoate (R01394, EC 5.3.1.22). Catalysed by hydroxypyruvate isomerase: HYI (109556402).
* Glycine <=> L-2-Amino-3-oxobutanoic acid. Acetyl-CoA + Glycine <=> CoA + L-2-Amino-3-oxobutanoic acid (R00371, EC 2.3.1.29). Catalysed by glycine C-acetyltransferase: GCAT (109559798).
* Glycine <=> L-Threonine. L-Threonine <=> Glycine + Acetaldehyde (R00751, EC 4.1.2.48). Catalysed by threonine aldolase: 109574286.
* L-Threonine <=> L-2-Amino-3-oxobutanoic acid. L-Threonine + NAD+ <=> L-2-Amino-3-oxobutanoic acid + NADH + H+ (R01465, EC 1.1.1.103). Catalysed by threonine 3-dehydrogenase: 109562783.
* L-Aspartate <=> N-Acetyl-L-aspartate. Acetyl-CoA + L-Aspartate <=> CoA + N-Acetyl-L-aspartate (R00487, EC 2.3.1.17). Catalysed by aspartate N-acetyltransferase: ASPNAT (109560729).
* L-Aspartate <=> N-Acetyl-L-aspartate. N-Acetyl-L-aspartate + H2O <=> Acetate + L-Aspartate (R00488, EC 3.5.1.15). Catalysed by aspartoacylase: ASPA (109574453).
* D-Aspartate <=> Oxaloacetate. D-Aspartate + H2O + Oxygen <=> Oxaloacetate + Ammonia + Hydrogen peroxide (R00359, EC 1.4.3.1). Catalysed by D-aspartate oxidase: DDO (109563828).
* Acetate <=> Acetyl-CoA. Acetyl-CoA + H2O <=> CoA + Acetate (R00227, EC 3.1.2.1). Catalysed by acetyl-CoA hydrolase: ACOT12 (109562293).
* Acetate <=> Acetyl adenylate. ATP + Acetate <=> Diphosphate + Acetyl adenylate (R00316, EC 6.2.1.1). Catalysed by acetyl-CoA synthetase: ACSS2, ACSS1.
* Acetyl adenylate <=> Acetyl-CoA. Acetyl adenylate + CoA <=> AMP + Acetyl-CoA (R00236, EC 6.2.1.1). Catalysed by acetyl-CoA synthetase: ACSS2, ACSS1.
